Pantothenate and CoA biosynthesis - Bartonella tribocorum CIP 105476
KEGG pathway btr00770
Organism: Bartonella tribocorum CIP 105476 (Prokaryotes > Bacteria > Alphaproteobacteria > Bartonella)
Projected from a reference pathway through KEGG orthologs, so not all of it need apply to this organism.
Class: Metabolism > Metabolism of cofactors and vitamins

Coenzyme A biosynthesis, pantothenate => CoA (module M00120, complete in this genome):
1. Pantothenate => D-4'-Phosphopantothenate. ATP + Pantothenate <=> ADP + D-4'-Phosphopantothenate (R03018, EC 2.7.1.33). Catalysed by type I pantothenate kinase: coaA (BT_0227).
2. D-4'-Phosphopantothenate => (R)-4'-Phosphopantothenoyl-L-cysteine. CTP + D-4'-Phosphopantothenate + L-Cysteine <=> CMP + Diphosphate + (R)-4'-Phosphopantothenoyl-L-cysteine (R04231, EC 6.3.2.5). Catalysed by phosphopantothenoylcysteine decarboxylase / phosphopantothenate---cysteine ligase: dfp (BT_0038).
3. (R)-4'-Phosphopantothenoyl-L-cysteine => Pantetheine 4'-phosphate. (R)-4'-Phosphopantothenoyl-L-cysteine <=> Pantetheine 4'-phosphate + CO2 (R03269, EC 4.1.1.36). Catalysed by phosphopantothenoylcysteine decarboxylase / phosphopantothenate---cysteine ligase: dfp.
4. Pantetheine 4'-phosphate <=> Dephospho-CoA. ATP + Pantetheine 4'-phosphate <=> Diphosphate + Dephospho-CoA (R03035, EC 2.7.7.3). Catalysed by pantetheine-phosphate adenylyltransferase: coaD (BT_1436).
5. Dephospho-CoA => CoA. ATP + Dephospho-CoA <=> ADP + CoA (R00130, EC 2.7.1.24). Catalysed by dephospho-CoA kinase: coaE (BT_0004).

Pantothenate biosynthesis, valine/L-aspartate => pantothenate (module M00119, partly present):
1. L-Valine <=> 3-Methyl-2-oxobutanoic acid. L-Valine + 2-Oxoglutarate <=> 3-Methyl-2-oxobutanoic acid + L-Glutamate (R01214, EC 2.6.1.42). Catalysed by branched-chain amino acid aminotransferase: ilvE (BT_1376).
2. 3-Methyl-2-oxobutanoic acid => 2-Dehydropantoate. 5,10-Methylenetetrahydrofolate + 3-Methyl-2-oxobutanoic acid + H2O <=> Tetrahydrofolate + 2-Dehydropantoate (R01226, EC 2.1.2.11). Catalysed by 3-methyl-2-oxobutanoate hydroxymethyltransferase: panB (BT_0790).
3. 2-Dehydropantoate <=> (R)-Pantoate. Reaction R02472. No gene is listed for this step.
4. New starting compound: L-Aspartate => beta-Alanine. Reaction R00489. No gene is listed for this step.
5. (R)-Pantoate + beta-Alanine => Pantothenate. ATP + (R)-Pantoate + beta-Alanine <=> AMP + Diphosphate + Pantothenate (R02473, EC 6.3.2.1). Catalysed by pantoate--beta-alanine ligase: panC (BT_0789).

Further reactions:
  3-Aminopropanal => beta-Alanine. 3-Aminopropanal + NAD+ + H2O <=> beta-Alanine + NADH + H+ (R00904, EC 1.2.1.3). Catalysed by aldehyde dehydrogenase (NAD+): aldA (BT_0571).
  Pantetheine 4'-phosphate <=> Dephospho-CoA. Dephospho-CoA + H2O <=> Pantetheine 4'-phosphate + AMP (R03036, EC 3.6.1.9). Catalysed by nucleoside triphosphate diphosphatase: mazG (BT_1331).
  CoA + Apo-[acyl-carrier protein] => Acyl-carrier protein + Adenosine 3',5'-bisphosphate. CoA + Apo-[acyl-carrier protein] <=> Adenosine 3',5'-bisphosphate + Acyl-carrier protein (R01625, EC 2.7.8.7). Catalysed by holo-[acyl-carrier protein] synthase: acpS (BT_0784).
  Pyruvate => (S)-2-Acetolactate. (S)-2-Acetolactate + CO2 <=> 2 Pyruvate (R00226, EC 2.2.1.6). Catalysed by acetolactate synthase I/II/III large subunit: ilvB (BT_1560).
  (S)-2-Acetolactate => (R)-2,3-Dihydroxy-3-methylbutanoate. (R)-2,3-Dihydroxy-3-methylbutanoate + NADP+ <=> (S)-2-Acetolactate + NADPH + H+ (R04439, EC 1.1.1.86). Catalysed by ketol-acid reductoisomerase: ilvC (BT_1549).
  (R)-2,3-Dihydroxy-3-methylbutanoate => 3-Methyl-2-oxobutanoic acid. (R)-2,3-Dihydroxy-3-methylbutanoate <=> 3-Methyl-2-oxobutanoic acid + H2O (R04441, EC 4.2.1.9). Catalysed by dihydroxy-acid dehydratase: ilvD (BT_0106).
  Pantetheine => Pantetheine 4'-phosphate. ATP + Pantetheine <=> ADP + Pantetheine 4'-phosphate (R02971, EC 2.7.1.33). Catalysed by type I pantothenate kinase: coaA.
  N-((R)-Pantothenoyl)-L-cysteine => (R)-4'-Phosphopantothenoyl-L-cysteine. ATP + N-((R)-Pantothenoyl)-L-cysteine <=> ADP + (R)-4'-Phosphopantothenoyl-L-cysteine (R04391, EC 2.7.1.33). Catalysed by type I pantothenate kinase: coaA.

Compounds on the reference map, across all species:
CoA; Pyruvate; L-Aspartate; Adenosine 3',5'-bisphosphate; L-Cysteine; beta-Alanine; Uracil; 3-Methyl-2-oxobutanoic acid; L-Valine; Acyl-carrier protein; 5,6-Dihydrouracil; (R)-Pantoate; Spermine; Pantetheine; Pantothenate; Dephospho-CoA; 2-Dehydropantoate; (R)-4-Dehydropantoate; (R)-3,3-Dimethylmalate; Pantetheine 4'-phosphate; 3-Ureidopropionate; D-4'-Phosphopantothenate; Apo-[acyl-carrier protein]; N-((R)-Pantothenoyl)-L-cysteine; (R)-2,3-Dihydroxy-3-methylbutanoate; (R)-4'-Phosphopantothenoyl-L-cysteine; 3-Aminopropanal; Pantothenol; (S)-2-Acetolactate; (R)-4-Phosphopantoate

Modules complete in this genome:
  Coenzyme A biosynthesis, pantothenate => CoA (M00120)

Related pathways:
  Glycolysis / Gluconeogenesis; Pyrimidine metabolism; Alanine, aspartate and glutamate metabolism; Cysteine and methionine metabolism; Arginine and proline metabolism; beta-Alanine metabolism; Propanoate metabolism
